results_no_weight_file (opencobra/cobratoolbox), a genome-scale metabolic model of Escherichia coli str. K-12 substr. MG1655: subsystems with one or two reactions
The model file names no subsystems; reactions are grouped by the subsystem or pathway that their identifiers have in BiGG, VMH, KEGG or MetaCyc, so a group may be only a fragment of its pathway.

Glutamate metabolism
- ATP C10H12N5O13P3 + glu-L + Ammonium => ADP C10H12N5O10P2 + gln-L + H+ + Phosphate in the cytosol. glutamine synthetase (EC 6.3.1.2), encoded by (glnA [b3870]) or (puuA [b1297]).
- akg + gln-L + H+ + NADPH => 2 glu-L + NADP+ in the cytosol. glutamate synthase (NADPH) (EC 1.4.1.13), encoded by gltB [b3212] and gltD [b3213].